Cardiolipin Biosynthesis CL(20:3(11Z,14Z,17Z)/18:4(6Z,9Z,12Z,15Z)/16:1(9Z)/18:2(9Z,12Z)) (SMP0244110)

Organism: Homo sapiens
Category: Metabolite Pathway / Metabolic

Summary:
Cardiolipin (CL) is an important component of the inner mitochondrial membrane where it constitutes about 20% of the total lipid composition. It is essential for the optimal function of numerous enzymes that are involved in mitochondrial energy metabolism (Wikipedia). Cardiolipin biosynthesis occurs mainly in the mitochondria, but there also exists an alternative synthesis route for CDP-diacylglycerol that takes place in the endoplasmic reticulum. This second route may supplement this pathway. All membrane-localized enzymes are coloured dark green in the image. First, dihydroxyacetone phosphate (or glycerone phosphate) from glycolysis is used by the cytosolic enzyme glycerol-3-phosphate dehydrogenase [NAD(+)] to synthesize sn-glycerol 3-phosphate. Second, the mitochondrial outer membrane enzyme glycerol-3-phosphate acyltransferase esterifies an acyl-group to the sn-1 position of sn-glycerol 3-phosphate to form 1-acyl-sn-glycerol 3-phosphate (lysophosphatidic acid or LPA). Third, the enzyme 1-acyl-sn-glycerol-3-phosphate acyltransferase converts LPA into phosphatidic acid (PA or 1,2-diacyl-sn-glycerol 3-phosphate) by esterifying an acyl-group to the sn-2 position of the glycerol backbone. PA is then transferred to the inner mitochondrial membrane to continue cardiolipin synthesis. Fourth, magnesium-dependent phosphatidate cytidylyltransferase catalyzes the conversion of PA into CDP-diacylglycerol. Fifth, CDP-diacylglycerol--glycerol-3-phosphate 3-phosphatidyltransferase synthesizes phosphatidylglycerophosphate (PGP). Sixth, phosphatidylglycerophosphatase and protein-tyrosine phosphatase dephosphorylates PGP to form phosphatidylglycerol (PG). Last, cardiolipin synthase catalyzes the synthesis of cardiolipin by transferring a phosphatidyl group from a second CDP-diacylglycerol to PG. It requires a divalent metal cation cofactor.

Proteins:
Glycerol-3-phosphate dehydrogenase [NAD(+)], cytoplasmic (GPD1, P21695); 1-Acyl-sn-glycerol-3-phosphate acyltransferase epsilon (AGPAT5, Q9NUQ2); Phosphatidate cytidylyltransferase 2 (CDS2, O95674); CDP-diacylglycerol--glycerol-3-phosphate 3-phosphatidyltransferase, mitochondrial (PGS1, Q32NB8); Phosphatidylglycerophosphatase and protein-tyrosine phosphatase 1 (PTPMT1, Q8WUK0); Cardiolipin synthase (CRLS1, Q9UJA2); Glycerol-3-phosphate acyltransferase

Genes in the diagram:
GPAM

Metabolites:
CDP-DG(16:1(9Z)/18:2(9Z,12Z)); Coenzyme A; Cytidine monophosphate; Cytidine triphosphate; Dihydroxyacetone phosphate; Eicosatrienoyl-CoA; Glycerol 3-phosphate; Hydrogen Ion; NAD; NADH; PG(16:0/16:0); Phosphate; Pyrophosphate; Stearidonoyl-CoA; Water

Reactions among these elements:
1. Dihydroxyacetone phosphate + NADH => Glycerol 3-phosphate + NAD; enzyme: Glycerol-3-phosphate dehydrogenase [NAD(+)], cytoplasmic (GPD1)

References:
PMID 16678169, PMID 21173190, PMID 22409430, PMID 18238778, PMID 24549054, PMID 7772607, PMID 14702039, PMID 17974005